One subsystem of AGORA2 Acinetobacter lwoffii NCTC 5866, a genome-scale metabolic model of Acinetobacter lwoffii NCTC 5866, version 2.01: 16 reactions and 14 genes.

1. Deoxyribokinase, EC 2.7.1.15
   ATP + 2-deoxy-D-ribose → 2-deoxy-D-ribose 5-phosphate(2-) + ADP + proton  (cytosol)
   Genes: P800_RS03970
   Rhea 30874; KEGG R02750; MetaNetX MNXR97781

2. 2-Deoxy-D-Ribose 1-Phosphate 1, 5-Phosphomutase Ec:5.4.2.7
   2-Deoxy-D-ribose 1-phosphate ⇌ 2-deoxy-D-ribose 5-phosphate(2-)  (cytosol)
   Genes: P800_RS02710
   MetaNetX MNXR4396

3. Sedoheptulose 1,7-bisphosphate D-glyceraldehyde-3-phosphate-lyase, EC 4.1.2.13
   Sedoheptulose 1,7-bisphosphate ⇌ Dihydroxyacetone phosphate + D-Erythrose 4-phosphate  (cytosol)
   Genes: P800_RS03780
   MetaNetX MNXR2186

4. Transaldolase, EC 2.2.1.2
   Glyceraldehyde 3-phosphate + Sedoheptulose 7-phosphate ⇌ D-Erythrose 4-phosphate + D-Fructose 6-phosphate  (cytosol)
   Genes: 981327.3.1083_41.peg
   KEGG R01827; MetaNetX MNXR104715

5. Transketolase, EC 2.2.1.1
   D-Erythrose 4-phosphate + D-xylulose 5-phosphate(2-) ⇌ D-Fructose 6-phosphate + Glyceraldehyde 3-phosphate  (cytosol)
   Genes: 981327.3.1799_42.peg
   KEGG R01830; MetaNetX MNXR104869

6. D-xylulose-5-phosphate:thiamin diphosphate glycolaldehydetransferase
   proton + Thiamine diphosphate + D-xylulose 5-phosphate(2-) ⇌ alpha,beta-Dihydroxyethyl-ThDP + Glyceraldehyde 3-phosphate  (cytosol)
   Genes: dxs

7. Transketolase, EC 2.2.1.1
   alpha-D-Ribose 5-phosphate + D-xylulose 5-phosphate(2-) ⇌ Glyceraldehyde 3-phosphate + Sedoheptulose 7-phosphate  (cytosol)
   Genes: 981327.3.1799_42.peg
   MetaNetX MNXR104868

8. Glucose dehydrogenase (ubiquinone-8 as acceptor), periplasmatic
   D-glucose [periplasm] + Water [periplasm] + Ubiquinone-8 [cytosol] → D-gluconate [periplasm] + proton [periplasm] + Ubiquinol-8 [cytosol]

9. beta-D-Glucose:quinone 1-oxoreductase (menaquinone)
   beta D-glucose + Menaquinone 8 ⇌ Gluconolactone + Menaquinol 8  (cytosol)
   Genes: 981327.3.327_17.peg

10. beta-D-Glucose:quinone 1-oxoreductase (ubiquinone), irreversible
   beta D-glucose + Ubiquinone-8 → Gluconolactone + Ubiquinol-8  (cytosol)
   Genes: 981327.3.327_17.peg

11. Phosphopentomutase, EC 5.4.2.-, 5.4.2.2, 5.4.2.7
   alpha-D-Ribose 1-phosphate ⇌ alpha-D-Ribose 5-phosphate  (cytosol)
   Genes: P800_RS02710
   MetaNetX MNXR103115

12. Phosphoribosylpyrophosphate Synthetase, EC 2.7.6.1
   ATP + alpha-D-Ribose 5-phosphate ⇌ AMP + proton + 5-Phospho-alpha-D-ribose 1-diphosphate  (cytosol)
   Genes: P800_RS08330 or PYW33_RS03965
   MetaNetX MNXR103215

13. Ribose-5-Phosphate Isomerase, EC 5.3.1.6
   alpha-D-Ribose 5-phosphate ⇌ D-ribulose 5-phosphate(2-)  (cytosol)
   Genes: 981327.3.1337_39.peg
   MetaNetX MNXR104084

14. Ribulose 5-Phosphate 3-Epimerase, EC 5.1.3.1
   D-ribulose 5-phosphate(2-) ⇌ D-xylulose 5-phosphate(2-)  (cytosol)
   Genes: rpe or P800_RS00165
   KEGG R01529; MetaNetX MNXR104083

15. Ribokinase, EC 2.7.1.15
   ATP + D-ribose → ADP + proton + alpha-D-Ribose 5-phosphate  (cytosol)
   Genes: P800_RS03970
   MetaNetX MNXR103431

16. D-Ribulokinase, EC 2.7.1.47
   ATP + D-ribulose → ADP + proton + D-ribulose 5-phosphate(2-)  (cytosol)
   Genes: P800_RS06580 or WP_034605831.1

Genes: P800_RS03970, P800_RS03780, 981327.3.327_17.peg, P800_RS02710, P800_RS08330, PYW33_RS03965, P800_RS06580, WP_034605831.1, rpe, P800_RS00165, 981327.3.1337_39.peg, 981327.3.1083_41.peg, dxs, 981327.3.1799_42.peg

Subsystem: Pentose phosphate pathway